A KEGG organism pathway
Organism: Nocardioides baekrokdamisoli (Prokaryotes > Bacteria > Actinomycetota > Nocardioides)
Genes are placed on KEGG's reference pathway by orthology. The organism may not use every step.
Only part of this genome's gene assignments is listed here. (part 1 of 2)

Reaction sequence 1
1. Pyruvate <=> (S)-2-Acetolactate. (S)-2-Acetolactate + CO2 <=> 2 Pyruvate (R00226, EC 2.2.1.6). Catalysed by acetolactate synthase I/II/III large subunit: ilvB (Back2_24080); acetolactate synthase I/III small subunit: ilvH (Back2_24090).
2. (S)-2-Acetolactate <=> 3-Hydroxy-3-methyl-2-oxobutanoic acid (R05071, EC 1.1.1.86). Catalysed by ketol-acid reductoisomerase: ilvC (Back2_24100).
3. 3-Hydroxy-3-methyl-2-oxobutanoic acid <=> (R)-2,3-Dihydroxy-3-methylbutanoate. (R)-2,3-Dihydroxy-3-methylbutanoate + NADP+ <=> 3-Hydroxy-3-methyl-2-oxobutanoic acid + NADPH + H+ (R04440, EC 1.1.1.86). Catalysed by ketol-acid reductoisomerase: ilvC.
  Alternative to steps 2-3: (S)-2-Acetolactate => (R)-2,3-Dihydroxy-3-methylbutanoate. (R)-2,3-Dihydroxy-3-methylbutanoate + NADP+ <=> (S)-2-Acetolactate + NADPH + H+ (R04439, EC 1.1.1.86). Catalysed by ketol-acid reductoisomerase: ilvC.
4. (R)-2,3-Dihydroxy-3-methylbutanoate <=> 3-Methyl-2-oxobutanoic acid. (R)-2,3-Dihydroxy-3-methylbutanoate <=> 3-Methyl-2-oxobutanoic acid + H2O (R04441, EC 4.2.1.9). Catalysed by dihydroxy-acid dehydratase: ilvD (Back2_24020).
5. 3-Methyl-2-oxobutanoic acid <=> L-Valine. L-Valine + 2-Oxoglutarate <=> 3-Methyl-2-oxobutanoic acid + L-Glutamate (R01214, EC 2.6.1.42). Catalysed by branched-chain amino acid aminotransferase: Back2_02940, ilvE (Back2_24250).
6. New starting compound: 2-Oxobutanoate <=> (S)-2-Aceto-2-hydroxybutanoate. Pyruvate + 2-Oxobutanoate <=> (S)-2-Aceto-2-hydroxybutanoate + CO2 (R08648, EC 2.2.1.6). Catalysed by acetolactate synthase I/II/III large subunit: ilvB; acetolactate synthase I/III small subunit: ilvH.
7. (S)-2-Aceto-2-hydroxybutanoate <=> (R)-3-Hydroxy-3-methyl-2-oxopentanoate (R05069, EC 1.1.1.86). Catalysed by ketol-acid reductoisomerase: ilvC.
8. (R)-3-Hydroxy-3-methyl-2-oxopentanoate <=> (R)-2,3-Dihydroxy-3-methylpentanoate. (R)-2,3-Dihydroxy-3-methylpentanoate + NADP+ <=> (R)-3-Hydroxy-3-methyl-2-oxopentanoate + NADPH + H+ (R05068, EC 1.1.1.86). Catalysed by ketol-acid reductoisomerase: ilvC.
9. (R)-2,3-Dihydroxy-3-methylpentanoate <=> (S)-3-Methyl-2-oxopentanoic acid. (R)-2,3-Dihydroxy-3-methylpentanoate <=> (S)-3-Methyl-2-oxopentanoic acid + H2O (R05070, EC 4.2.1.9). Catalysed by dihydroxy-acid dehydratase: ilvD.
10. (S)-3-Methyl-2-oxopentanoic acid <=> L-Isoleucine. L-Isoleucine + 2-Oxoglutarate <=> (S)-3-Methyl-2-oxopentanoic acid + L-Glutamate (R02199, EC 2.6.1.42). Catalysed by branched-chain amino acid aminotransferase: Back2_02940, ilvE.

Reaction sequence 2
1. 5-Phospho-alpha-D-ribose 1-diphosphate <=> 1-(5-Phospho-D-ribosyl)-ATP. 1-(5-Phospho-D-ribosyl)-ATP + Diphosphate <=> ATP + 5-Phospho-alpha-D-ribose 1-diphosphate (R01071, EC 2.4.2.17). Catalysed by ATP phosphoribosyltransferase: hisG (Back2_26380).
2. 1-(5-Phospho-D-ribosyl)-ATP <=> Phosphoribosyl-AMP. 1-(5-Phospho-D-ribosyl)-ATP + H2O <=> Phosphoribosyl-AMP + Diphosphate (R04035, EC 3.6.1.31). Catalysed by phosphoribosyl-ATP pyrophosphohydrolase: hisE (Back2_26370).
3. Phosphoribosyl-AMP <=> 5-(5-Phospho-D-ribosylaminoformimino)-1-(5-phosphoribosyl)-imidazole-4-carboxamide. Phosphoribosyl-AMP + H2O <=> 5-(5-Phospho-D-ribosylaminoformimino)-1-(5-phosphoribosyl)-imidazole-4-carboxamide (R04037, EC 3.5.4.19). Catalysed by phosphoribosyl-AMP cyclohydrolase: hisI (Back2_05480).
4. 5-(5-Phospho-D-ribosylaminoformimino)-1-(5-phosphoribosyl)-imidazole-4-carboxamide <=> N-(5'-Phospho-D-1'-ribulosylformimino)-5-amino-1-(5''-phospho-D-ribosyl)-4-imidazolecarboxamide (R04640, EC 5.3.1.16). Catalysed by phosphoribosyl isomerase A: priA_2 (Back2_26320).
5. N-(5'-Phospho-D-1'-ribulosylformimino)-5-amino-1-(5''-phospho-D-ribosyl)-4-imidazolecarboxamide <=> D-erythro-1-(Imidazol-4-yl)glycerol 3-phosphate. N-(5'-Phospho-D-1'-ribulosylformimino)-5-amino-1-(5''-phospho-D-ribosyl)-4-imidazolecarboxamide + L-Glutamine <=> D-erythro-1-(Imidazol-4-yl)glycerol 3-phosphate + 1-(5'-Phosphoribosyl)-5-amino-4-imidazolecarboxamide + L-Glutamate (R04558, EC 4.3.2.10). Catalysed by imidazole glycerol-phosphate synthase subunit HisF: hisF (Back2_26330); imidazole glycerol-phosphate synthase subunit HisH: hisH (Back2_26290).
6. D-erythro-1-(Imidazol-4-yl)glycerol 3-phosphate <=> 3-(Imidazol-4-yl)-2-oxopropyl phosphate. D-erythro-1-(Imidazol-4-yl)glycerol 3-phosphate <=> 3-(Imidazol-4-yl)-2-oxopropyl phosphate + H2O (R03457, EC 4.2.1.19). Catalysed by imidazoleglycerol-phosphate dehydratase: hisB (Back2_26280).
7. 3-(Imidazol-4-yl)-2-oxopropyl phosphate <=> L-Histidinol phosphate. L-Histidinol phosphate + 2-Oxoglutarate <=> 3-(Imidazol-4-yl)-2-oxopropyl phosphate + L-Glutamate (R03243, EC 2.6.1.9). Catalysed by histidinol-phosphate aminotransferase: hisC (Back2_26270).
8. L-Histidinol phosphate <=> L-Histidinol. L-Histidinol phosphate + H2O <=> L-Histidinol + Orthophosphate (R03013, EC 3.1.3.15). Catalysed by histidinol-phosphatase: hisN (Back2_06970).
9. L-Histidinol <=> L-Histidinal. L-Histidinol + NAD+ <=> L-Histidinal + NADH + H+ (R03012, EC 1.1.1.23). Catalysed by histidinol dehydrogenase: hisD (Back2_26260).
10. L-Histidinal <=> L-Histidine. L-Histidinal + H2O + NAD+ <=> L-Histidine + NADH + H+ (R01163, EC 1.1.1.23). Catalysed by histidinol dehydrogenase: hisD.

Reaction sequence 3
1. L-Glutamyl-tRNA(Glu) <=> (S)-4-Amino-5-oxopentanoate. L-Glutamyl-tRNA(Glu) + NADPH + H+ <=> (S)-4-Amino-5-oxopentanoate + tRNA(Glu) + NADP+ (R04109, EC 1.2.1.70). Catalysed by glutamyl-tRNA reductase: hemA (Back2_21160).
2. (S)-4-Amino-5-oxopentanoate <=> 5-Aminolevulinate. 5-Aminolevulinate <=> (S)-4-Amino-5-oxopentanoate (R02272, EC 5.4.3.8). Catalysed by glutamate-1-semialdehyde 2,1-aminomutase: hemL (Back2_21200).
3. 5-Aminolevulinate <=> Porphobilinogen. 2 5-Aminolevulinate <=> Porphobilinogen + 2 H2O (R00036, EC 4.2.1.24). Catalysed by porphobilinogen synthase: Back2_21190.
4. Porphobilinogen <=> Hydroxymethylbilane. 4 Porphobilinogen + H2O <=> Hydroxymethylbilane + 4 Ammonia (R00084, EC 2.5.1.61). Catalysed by hydroxymethylbilane synthase: hemC (Back2_21170).
5. Hydroxymethylbilane <=> Uroporphyrinogen III. Hydroxymethylbilane <=> Uroporphyrinogen III + H2O (R03165, EC 4.2.1.75). Catalysed by uroporphyrinogen-III synthase: hemD (Back2_14480); uroporphyrinogen III methyltransferase / synthase: Back2_21180.
6. Uroporphyrinogen III <=> Precorrin 2. 2 S-Adenosyl-L-methionine + Uroporphyrinogen III <=> 2 S-Adenosyl-L-homocysteine + Precorrin 2 (R03194, EC 2.1.1.107). Catalysed by uroporphyrin-III C-methyltransferase / precorrin-2 dehydrogenase / sirohydrochlorin ferrochelatase: Back2_02040; uroporphyrinogen III methyltransferase / synthase: Back2_21180.
7. Precorrin 2 <=> Sirohydrochlorin. Precorrin 2 + NAD+ <=> Sirohydrochlorin + NADH + H+ (R03947, EC 1.3.1.76). Catalysed by uroporphyrin-III C-methyltransferase / precorrin-2 dehydrogenase / sirohydrochlorin ferrochelatase: Back2_02040.
8. Sirohydrochlorin <=> Siroheme. Siroheme + 2 H+ <=> Fe2+ + Sirohydrochlorin (R02864, EC 4.99.1.4). Catalysed by uroporphyrin-III C-methyltransferase / precorrin-2 dehydrogenase / sirohydrochlorin ferrochelatase: Back2_02040.

Reaction sequence 4
1. L-Aspartate <=> 4-Phospho-L-aspartate. ATP + L-Aspartate <=> ADP + 4-Phospho-L-aspartate (R00480, EC 2.7.2.4). Catalysed by aspartate kinase: Back2_19540.
2. 4-Phospho-L-aspartate <=> L-Aspartate 4-semialdehyde. L-Aspartate 4-semialdehyde + Orthophosphate + NADP+ <=> 4-Phospho-L-aspartate + NADPH + H+ (R02291, EC 1.2.1.11). Catalysed by aspartate-semialdehyde dehydrogenase: asd (Back2_19550).
3. L-Aspartate 4-semialdehyde <=> L-Homoserine. L-Homoserine + NAD+ <=> L-Aspartate 4-semialdehyde + NADH + H+ (R01773, EC 1.1.1.3). Catalysed by homoserine dehydrogenase: Back2_06470. Alternatively: L-Homoserine + NADP+ <=> L-Aspartate 4-semialdehyde + NADPH + H+ (R01775, EC 1.1.1.3). Catalysed by homoserine dehydrogenase: Back2_06470.
4. L-Homoserine <=> O-Phospho-L-homoserine. ATP + L-Homoserine <=> ADP + O-Phospho-L-homoserine (R01771, EC 2.7.1.39). Catalysed by homoserine kinase: thrB (Back2_06450).
5. O-Phospho-L-homoserine <=> L-Threonine. O-Phospho-L-homoserine + H2O <=> L-Threonine + Orthophosphate (R01466, EC 4.2.3.1). Catalysed by threonine synthase: Back2_06460, thrC (Back2_13030).

Reaction sequence 5
1. 3-Methyl-2-oxobutanoic acid + Acetyl-CoA <=> alpha-Isopropylmalate. alpha-Isopropylmalate + CoA <=> Acetyl-CoA + 3-Methyl-2-oxobutanoic acid + H2O (R01213, EC 2.3.3.13). Catalysed by 2-isopropylmalate synthase: leuA (Back2_03630), cimA (Back2_24270).
2. alpha-Isopropylmalate <=> (2R,3S)-3-Isopropylmalate. alpha-Isopropylmalate <=> 2-Isopropylmaleate + H2O (R03968, EC 4.2.1.33). Catalysed by 3-isopropylmalate/(R)-2-methylmalate dehydratase large subunit: leuC (Back2_24600); 3-isopropylmalate/(R)-2-methylmalate dehydratase small subunit: leuD (Back2_24610). Then: (2R,3S)-3-Isopropylmalate <=> 2-Isopropylmaleate + H2O (R04001, EC 4.2.1.33). Catalysed by 3-isopropylmalate/(R)-2-methylmalate dehydratase large subunit: leuC; 3-isopropylmalate/(R)-2-methylmalate dehydratase small subunit: leuD.
3. (2R,3S)-3-Isopropylmalate => 4-Methyl-2-oxopentanoate. (2R,3S)-3-Isopropylmalate + NAD+ <=> (2S)-2-Isopropyl-3-oxosuccinate + NADH + H+ (R04426, EC 1.1.1.85). Catalysed by 3-isopropylmalate dehydrogenase: leuB (Back2_24240). Then: 4-Methyl-2-oxopentanoate + CO2 <=> (2S)-2-Isopropyl-3-oxosuccinate (R01652). Non-enzymatic.

Reaction sequence 6
1. D-Glucose 1-phosphate <=> dTDP-glucose. dTTP + D-Glucose 1-phosphate <=> Diphosphate + dTDP-glucose (R02328, EC 2.7.7.24). Catalysed by glucose-1-phosphate thymidylyltransferase: Back2_13500.
2. dTDP-glucose <=> dTDP-4-oxo-6-deoxy-D-glucose. dTDP-glucose <=> dTDP-4-oxo-6-deoxy-D-glucose + H2O (R06513, EC 4.2.1.46). Catalysed by dTDP-glucose 4,6-dehydratase: Back2_13510.
3. dTDP-4-oxo-6-deoxy-D-glucose <=> dTDP-4-dehydro-beta-L-rhamnose (R06514, EC 5.1.3.13). Catalysed by dTDP-4-dehydrorhamnose 3,5-epimerase/reductase: Back2_13530.
4. dTDP-4-dehydro-beta-L-rhamnose <=> dTDP-L-rhamnose. dTDP-L-rhamnose + NADP+ <=> dTDP-4-dehydro-beta-L-rhamnose + NADPH + H+ (R02777, EC 1.1.1.133). Catalysed by dTDP-4-dehydrorhamnose 3,5-epimerase/reductase: Back2_13530.

Reaction sequence 7 (genes listed for only part of it)
1. L-Glutamate <=> L-Glutamyl-tRNA(Glu). tRNA(Glu) + L-Glutamate + ATP <=> L-Glutamyl-tRNA(Glu) + Diphosphate + AMP (R05578, EC 6.1.1.17). Catalysed by glutamyl-tRNA synthetase: gltX (Back2_24510).
2. L-Glutamyl-tRNA(Glu) <=> (S)-4-Amino-5-oxopentanoate. Reaction R04109 (hemA), as in step 1 of reaction sequence 3.
3. (S)-4-Amino-5-oxopentanoate <=> 5-Aminolevulinate. Reaction R02272 (hemL), as in step 2 of reaction sequence 3.
4. 5-Aminolevulinate <=> Porphobilinogen. Reaction R00036 (Back2_21190), as in step 3 of reaction sequence 3.
5. Porphobilinogen <=> Hydroxymethylbilane. Reaction R00084 (hemC), as in step 4 of reaction sequence 3.
6. Hydroxymethylbilane <=> Uroporphyrinogen III. Reaction R03165 (hemD, Back2_21180), as in step 5 of reaction sequence 3.
7. Uroporphyrinogen III <=> Coproporphyrinogen III. Uroporphyrinogen III <=> Coproporphyrinogen III + 4 CO2 (R03197, EC 4.1.1.37). Catalysed by uroporphyrinogen decarboxylase: hemE (Back2_22280).
8. Coproporphyrinogen III <=> Protoporphyrinogen IX. Reaction R03220 or R06895.
9. Protoporphyrinogen IX <=> Protoporphyrin. Protoporphyrinogen IX + 3 Oxygen <=> Protoporphyrin + 3 Hydrogen peroxide (R03222, EC 1.3.3.4). Catalysed by protoporphyrinogen/coproporphyrinogen III oxidase: hemY (Back2_22290).
10. Protoporphyrin <=> Heme. Protoporphyrin + Fe2+ <=> Heme + 2 H+ (R00310, EC 4.98.1.1). Catalysed by protoporphyrin/coproporphyrin ferrochelatase: hemH (Back2_02480).

Reaction sequence 8 (genes listed for only part of it)
1. GTP <=> 2,5-Diamino-6-(5-phospho-D-ribosylamino)pyrimidin-4(3H)-one. GTP + 4 H2O <=> Formate + 2,5-Diamino-6-(5-phospho-D-ribosylamino)pyrimidin-4(3H)-one + 2 Orthophosphate (R00425, EC 3.5.4.25). Catalysed by 3,4-dihydroxy 2-butanone 4-phosphate synthase / GTP cyclohydrolase II: ribBA (Back2_05500).
2. 2,5-Diamino-6-(5-phospho-D-ribosylamino)pyrimidin-4(3H)-one <=> 5-Amino-6-(5'-phosphoribosylamino)uracil. 2,5-Diamino-6-(5-phospho-D-ribosylamino)pyrimidin-4(3H)-one + H2O <=> 5-Amino-6-(5'-phosphoribosylamino)uracil + Ammonia (R03459, EC 3.5.4.26). Catalysed by diaminohydroxyphosphoribosylaminopyrimidine deaminase / 5-amino-6-(5-phosphoribosylamino)uracil reductase: Back2_05520.
3. 5-Amino-6-(5'-phosphoribosylamino)uracil <=> 5-Amino-6-(5'-phospho-D-ribitylamino)uracil. 5-Amino-6-(5'-phospho-D-ribitylamino)uracil + NADP+ <=> 5-Amino-6-(5'-phosphoribosylamino)uracil + NADPH + H+ (R03458, EC 1.1.1.193). Catalysed by diaminohydroxyphosphoribosylaminopyrimidine deaminase / 5-amino-6-(5-phosphoribosylamino)uracil reductase: Back2_05520.
4. 5-Amino-6-(5'-phospho-D-ribitylamino)uracil <=> 5-Amino-6-(1-D-ribitylamino)uracil. Reaction R07280.
5. New starting compound: D-Ribulose 5-phosphate <=> L-3,4-Dihydroxybutan-2-one 4-phosphate. D-Ribulose 5-phosphate <=> L-3,4-Dihydroxybutan-2-one 4-phosphate + Formate (R07281, EC 4.1.99.12). Catalysed by 3,4-dihydroxy 2-butanone 4-phosphate synthase / GTP cyclohydrolase II: ribBA.
6. 5-Amino-6-(1-D-ribitylamino)uracil + L-3,4-Dihydroxybutan-2-one 4-phosphate <=> 6,7-Dimethyl-8-(D-ribityl)lumazine. 5-Amino-6-(1-D-ribitylamino)uracil + L-3,4-Dihydroxybutan-2-one 4-phosphate <=> 6,7-Dimethyl-8-(D-ribityl)lumazine + 2 H2O + Orthophosphate (R04457, EC 2.5.1.78). Catalysed by 6,7-dimethyl-8-ribityllumazine synthase: ribH (Back2_05490).
7. 6,7-Dimethyl-8-(D-ribityl)lumazine <=> Riboflavin. 2 6,7-Dimethyl-8-(D-ribityl)lumazine <=> Riboflavin + 5-Amino-6-(1-D-ribitylamino)uracil (R00066, EC 2.5.1.9). Catalysed by riboflavin synthase: Back2_05510.
8. Riboflavin <=> FMN. ATP + Riboflavin <=> ADP + FMN (R00549, EC 2.7.1.26). Catalysed by riboflavin kinase / FMN adenylyltransferase: Back2_25400.
9. FMN <=> FAD. ATP + FMN <=> Diphosphate + FAD (R00161, EC 2.7.7.2). Catalysed by riboflavin kinase / FMN adenylyltransferase: Back2_25400.

Reaction sequence 9 (genes listed for only part of it)
1. D-Glyceraldehyde 3-phosphate + Pyruvate <=> 1-Deoxy-D-xylulose 5-phosphate. Pyruvate + D-Glyceraldehyde 3-phosphate <=> 1-Deoxy-D-xylulose 5-phosphate + CO2 (R05636, EC 2.2.1.7). Catalysed by 1-deoxy-D-xylulose-5-phosphate synthase: dxs2 (Back2_02670).
2. 1-Deoxy-D-xylulose 5-phosphate <=> 2-C-Methyl-D-erythritol 4-phosphate. 2-C-Methyl-D-erythritol 4-phosphate + NADP+ <=> 1-Deoxy-D-xylulose 5-phosphate + NADPH + H+ (R05688, EC 1.1.1.267). Catalysed by 1-deoxy-D-xylulose-5-phosphate reductoisomerase: dxr (Back2_25240).
3. 2-C-Methyl-D-erythritol 4-phosphate <=> 4-(Cytidine 5'-diphospho)-2-C-methyl-D-erythritol. 2-C-Methyl-D-erythritol 4-phosphate + CTP <=> 4-(Cytidine 5'-diphospho)-2-C-methyl-D-erythritol + Diphosphate (R05633, EC 2.7.7.60). Catalysed by 2-C-methyl-D-erythritol 4-phosphate cytidylyltransferase: ispD (Back2_13200), Back2_13210.
4. 4-(Cytidine 5'-diphospho)-2-C-methyl-D-erythritol <=> 2-Phospho-4-(cytidine 5'-diphospho)-2-C-methyl-D-erythritol. 4-(Cytidine 5'-diphospho)-2-C-methyl-D-erythritol + ATP <=> 2-Phospho-4-(cytidine 5'-diphospho)-2-C-methyl-D-erythritol + ADP (R05634, EC 2.7.1.148). Catalysed by 4-diphosphocytidyl-2-C-methyl-D-erythritol kinase: ispE (Back2_11720).
5. 2-Phospho-4-(cytidine 5'-diphospho)-2-C-methyl-D-erythritol <=> 2-C-Methyl-D-erythritol 2,4-cyclodiphosphate. 2-Phospho-4-(cytidine 5'-diphospho)-2-C-methyl-D-erythritol <=> 2-C-Methyl-D-erythritol 2,4-cyclodiphosphate + CMP (R05637, EC 4.6.1.12). Catalysed by 2-C-methyl-D-erythritol 2,4-cyclodiphosphate synthase: ispF (Back2_13180).
6. 2-C-Methyl-D-erythritol 2,4-cyclodiphosphate <=> 1-Hydroxy-2-methyl-2-butenyl 4-diphosphate. 2-C-Methyl-D-erythritol 2,4-cyclodiphosphate + 2 Reduced ferredoxin <=> 1-Hydroxy-2-methyl-2-butenyl 4-diphosphate + H2O + 2 Oxidized ferredoxin (R08689, EC 1.17.7.1). Catalysed by (E)-4-hydroxy-3-methylbut-2-enyl-diphosphate synthase: gcpE (Back2_25260). Alternatively: 1-Hydroxy-2-methyl-2-butenyl 4-diphosphate + H2O + Oxidized flavodoxin <=> 2-C-Methyl-D-erythritol 2,4-cyclodiphosphate + Reduced flavodoxin (R10859, EC 1.17.7.3). Catalysed by (E)-4-hydroxy-3-methylbut-2-enyl-diphosphate synthase: gcpE.
7. 1-Hydroxy-2-methyl-2-butenyl 4-diphosphate <=> Isopentenyl diphosphate. 1-Hydroxy-2-methyl-2-butenyl 4-diphosphate + 2 Reduced ferredoxin + 2 H+ <=> Isopentenyl diphosphate + 2 Oxidized ferredoxin + H2O (R05884, EC 1.17.7.4). Catalysed by 4-hydroxy-3-methylbut-2-en-1-yl diphosphate reductase: ispH (Back2_11120).
8. Isopentenyl diphosphate <=> Dimethylallyl diphosphate. Reaction R01123.

Reaction sequence 10 (genes listed for only part of it)
1. L-Aspartate <=> 4-Phospho-L-aspartate. Reaction R00480 (Back2_19540), as in step 1 of reaction sequence 4.
2. 4-Phospho-L-aspartate <=> L-Aspartate 4-semialdehyde. Reaction R02291 (asd), as in step 2 of reaction sequence 4.
3. L-Aspartate 4-semialdehyde <=> (2S,4S)-4-Hydroxy-2,3,4,5-tetrahydrodipicolinate. L-Aspartate 4-semialdehyde + Pyruvate <=> (2S,4S)-4-Hydroxy-2,3,4,5-tetrahydrodipicolinate + H2O (R10147, EC 4.3.3.7). Catalysed by 4-hydroxy-tetrahydrodipicolinate synthase: dapA2 (Back2_01180).
4. (2S,4S)-4-Hydroxy-2,3,4,5-tetrahydrodipicolinate <=> 2,3,4,5-Tetrahydrodipicolinate. 2,3,4,5-Tetrahydrodipicolinate + NAD+ + H2O <=> (2S,4S)-4-Hydroxy-2,3,4,5-tetrahydrodipicolinate + NADH + H+ (R04198, EC 1.17.1.8). Catalysed by 4-hydroxy-tetrahydrodipicolinate reductase: dapB (Back2_25500). Alternatively: 2,3,4,5-Tetrahydrodipicolinate + NADP+ + H2O <=> (2S,4S)-4-Hydroxy-2,3,4,5-tetrahydrodipicolinate + NADPH + H+ (R04199, EC 1.17.1.8). Catalysed by 4-hydroxy-tetrahydrodipicolinate reductase: dapB.
5. 2,3,4,5-Tetrahydrodipicolinate <=> LL-2,6-Diaminoheptanedioate. Reaction R07613.
6. LL-2,6-Diaminoheptanedioate <=> meso-2,6-Diaminoheptanedioate (R02735, EC 5.1.1.7). Catalysed by diaminopimelate epimerase: dapF (Back2_11640).
7. meso-2,6-Diaminoheptanedioate <=> L-Lysine. meso-2,6-Diaminoheptanedioate <=> L-Lysine + CO2 (R00451, EC 4.1.1.20). Catalysed by diaminopimelate decarboxylase: lysA (Back2_06480).

Reaction sequence 11 (genes listed for only part of it)
1. Chorismate <=> Isochorismate (R01717, EC 5.4.4.2). Catalysed by menaquinone-specific isochorismate synthase: Back2_21340.
2. Isochorismate <=> 2-Succinyl-5-enolpyruvyl-6-hydroxy-3-cyclohexene-1-carboxylate. Isochorismate + 2-Oxoglutarate <=> 2-Succinyl-5-enolpyruvyl-6-hydroxy-3-cyclohexene-1-carboxylate + CO2 (R08165, EC 2.2.1.9). Catalysed by 2-succinyl-5-enolpyruvyl-6-hydroxy-3-cyclohexene-1-carboxylate synthase: menD (Back2_21300).
3. 2-Succinyl-5-enolpyruvyl-6-hydroxy-3-cyclohexene-1-carboxylate <=> (1R,6R)-6-Hydroxy-2-succinylcyclohexa-2,4-diene-1-carboxylate. Reaction R08166.
4. (1R,6R)-6-Hydroxy-2-succinylcyclohexa-2,4-diene-1-carboxylate <=> 2-Succinylbenzoate. 2-Succinylbenzoate + H2O <=> (1R,6R)-6-Hydroxy-2-succinylcyclohexa-2,4-diene-1-carboxylate (R04031, EC 4.2.1.113). Catalysed by o-succinylbenzoate synthase: menC (Back2_21290).
5. 2-Succinylbenzoate <=> 2-Succinylbenzoyl-CoA. ATP + 2-Succinylbenzoate + CoA <=> AMP + Diphosphate + 2-Succinylbenzoyl-CoA (R04030, EC 6.2.1.26). Catalysed by o-succinylbenzoate---CoA ligase: Back2_21280.
6. 2-Succinylbenzoyl-CoA <=> 1,4-Dihydroxy-2-naphthoyl-CoA. 2-Succinylbenzoyl-CoA <=> 1,4-Dihydroxy-2-naphthoyl-CoA + H2O (R07263, EC 4.1.3.36). Catalysed by naphthoate synthase: menB (Back2_18700).
7. 1,4-Dihydroxy-2-naphthoyl-CoA <=> 1,4-Dihydroxy-2-naphthoate. Reaction R07262.
8. 1,4-Dihydroxy-2-naphthoate + all-trans-Polyprenyl diphosphate <=> Demethylmenaquinol. all-trans-Polyprenyl diphosphate + 1,4-Dihydroxy-2-naphthoate <=> Demethylmenaquinol + Diphosphate + CO2 (R10757, EC 2.5.1.74). Catalysed by 1,4-dihydroxy-2-naphthoate polyprenyltransferase: menA (Back2_21270).
9. Demethylmenaquinol <=> Menaquinol. Demethylmenaquinol + S-Adenosyl-L-methionine <=> Menaquinol + S-Adenosyl-L-homocysteine (R09736, EC 2.1.1.163). Catalysed by demethylmenaquinone methyltransferase / 2-methoxy-6-polyprenyl-1,4-benzoquinol methylase: menG (Back2_21360).

Reaction sequence 12 (genes listed for only part of it)
1. Phosphoenolpyruvate + D-Erythrose 4-phosphate <=> 2-Dehydro-3-deoxy-D-arabino-heptonate 7-phosphate. Phosphoenolpyruvate + D-Erythrose 4-phosphate + H2O <=> 2-Dehydro-3-deoxy-D-arabino-heptonate 7-phosphate + Orthophosphate (R01826, EC 2.5.1.54). Catalysed by 3-deoxy-7-phosphoheptulonate synthase: aroH (Back2_25940).
2. 2-Dehydro-3-deoxy-D-arabino-heptonate 7-phosphate <=> 3-Dehydroquinate. 2-Dehydro-3-deoxy-D-arabino-heptonate 7-phosphate <=> 3-Dehydroquinate + Orthophosphate (R03083, EC 4.2.3.4). Catalysed by 3-dehydroquinate synthase: aroB (Back2_05930).
3. 3-Dehydroquinate <=> 3-Dehydroshikimate. 3-Dehydroquinate <=> 3-Dehydroshikimate + H2O (R03084, EC 4.2.1.10). Catalysed by 3-dehydroquinate dehydratase II: aroQ (Back2_05920).
4. 3-Dehydroshikimate <=> Shikimate. Reaction R02413.
5. Shikimate <=> Shikimate 3-phosphate. ATP + Shikimate <=> ADP + Shikimate 3-phosphate (R02412, EC 2.7.1.71). Catalysed by shikimate kinase: aroK (Back2_05940).
6. Shikimate 3-phosphate <=> 5-O-(1-Carboxyvinyl)-3-phosphoshikimate. Phosphoenolpyruvate + Shikimate 3-phosphate <=> Orthophosphate + 5-O-(1-Carboxyvinyl)-3-phosphoshikimate (R03460, EC 2.5.1.19). Catalysed by 3-phosphoshikimate 1-carboxyvinyltransferase: aroA (Back2_06940).
7. 5-O-(1-Carboxyvinyl)-3-phosphoshikimate <=> Chorismate. 5-O-(1-Carboxyvinyl)-3-phosphoshikimate <=> Chorismate + Orthophosphate (R01714, EC 4.2.3.5). Catalysed by chorismate synthase: aroC (Back2_05950).

Reaction sequence 13
1. Chorismate <=> Anthranilate. Chorismate + Ammonia <=> Anthranilate + Pyruvate + H2O (R00985, EC 4.1.3.27). Catalysed by anthranilate synthase component II: Back2_19320. Alternatively: Chorismate + L-Glutamine <=> Anthranilate + Pyruvate + L-Glutamate (R00986, EC 4.1.3.27). Catalysed by anthranilate synthase component II: Back2_19320.
2. Anthranilate <=> N-(5-Phospho-D-ribosyl)anthranilate. N-(5-Phospho-D-ribosyl)anthranilate + Diphosphate <=> Anthranilate + 5-Phospho-alpha-D-ribose 1-diphosphate (R01073, EC 2.4.2.18). Catalysed by anthranilate phosphoribosyltransferase: trpD1 (Back2_25740).
3. N-(5-Phospho-D-ribosyl)anthranilate <=> 1-(2-Carboxyphenylamino)-1-deoxy-D-ribulose 5-phosphate (R03509, EC 5.3.1.24). Catalysed by phosphoribosyl isomerase A: priA_2.
4. 1-(2-Carboxyphenylamino)-1-deoxy-D-ribulose 5-phosphate <=> Indoleglycerol phosphate. 1-(2-Carboxyphenylamino)-1-deoxy-D-ribulose 5-phosphate <=> Indoleglycerol phosphate + CO2 + H2O (R03508, EC 4.1.1.48). Catalysed by indole-3-glycerol phosphate synthase: trpC1 (Back2_05410).
5. Indoleglycerol phosphate <=> L-Tryptophan. L-Serine + Indoleglycerol phosphate <=> L-Tryptophan + D-Glyceraldehyde 3-phosphate + H2O (R02722, EC 4.2.1.20). Catalysed by tryptophan synthase alpha chain: trpA (Back2_05390); tryptophan synthase beta chain: trpB (Back2_05400).

Reaction sequence 14 (genes listed for only part of it)
1. Ammonia <=> L-Glutamine. ATP + L-Glutamate + Ammonia <=> ADP + Orthophosphate + L-Glutamine (R00253, EC 6.3.1.2). Catalysed by glutamine synthetase: glnA (Back2_00690), glnN (Back2_01020), Back2_29020.
2. L-Glutamine <=> Carbamoyl phosphate. 2 ATP + L-Glutamine + HCO3- + H2O <=> 2 ADP + Orthophosphate + L-Glutamate + Carbamoyl phosphate (R00575, EC 6.3.5.5). Catalysed by carbamoyl-phosphate synthase large subunit: carB (Back2_05760); carbamoyl-phosphate synthase small subunit: carA (Back2_05770).
3. Carbamoyl phosphate <=> L-Citrulline. Carbamoyl phosphate + L-Ornithine <=> Orthophosphate + L-Citrulline (R01398, EC 2.1.3.3). Catalysed by ornithine carbamoyltransferase: argF (Back2_26570).
4. L-Citrulline <=> N-(L-Arginino)succinate. ATP + L-Citrulline + L-Aspartate <=> AMP + Diphosphate + N-(L-Arginino)succinate (R01954, EC 6.3.4.5). Catalysed by argininosuccinate synthase: argG (Back2_26590).
5. N-(L-Arginino)succinate <=> L-Arginine. N-(L-Arginino)succinate <=> Fumarate + L-Arginine (R01086, EC 4.3.2.1). Catalysed by argininosuccinate lyase: argH (Back2_26600).
6. L-Arginine <=> CO2 + Ammonia. Reaction R13308.

Reaction sequence 15 (genes listed for only part of it)
1. L-Valine <=> 3-Methyl-2-oxobutanoic acid. Reaction R01214 (Back2_02940, ilvE), as in step 5 of reaction sequence 1.
2. 3-Methyl-2-oxobutanoic acid <=> 2-Dehydropantoate. 5,10-Methylenetetrahydrofolate + 3-Methyl-2-oxobutanoic acid + H2O <=> Tetrahydrofolate + 2-Dehydropantoate (R01226, EC 2.1.2.11). Catalysed by 3-methyl-2-oxobutanoate hydroxymethyltransferase: panB (Back2_28250).
3. 2-Dehydropantoate <=> (R)-Pantoate. Reaction R02472.
4. New starting compound: L-Aspartate <=> beta-Alanine. L-Aspartate <=> beta-Alanine + CO2 (R00489, EC 4.1.1.11). Catalysed by aspartate 1-decarboxylase: panD (Back2_20820).
5. (R)-Pantoate + beta-Alanine <=> Pantothenate. ATP + (R)-Pantoate + beta-Alanine <=> AMP + Diphosphate + Pantothenate (R02473, EC 6.3.2.1). Catalysed by pantoate--beta-alanine ligase: Back2_20810.

Reaction sequence 16
1. Chorismate <=> Prephenate (R01715, EC 5.4.99.5). Catalysed by chorismate mutase: Back2_03310.
2. Prephenate <=> Phenylpyruvate. Prephenate <=> Phenylpyruvate + H2O + CO2 (R01373, EC 4.2.1.51). Catalysed by prephenate dehydratase: pheA (Back2_16100).
3. Phenylpyruvate <=> L-Phenylalanine. L-Phenylalanine + 2-Oxoglutarate <=> Phenylpyruvate + L-Glutamate (R00694, EC 2.6.1.9). Catalysed by histidinol-phosphate aminotransferase: hisC.

Reaction sequence 17
1. Dimethylallyl diphosphate + Isopentenyl diphosphate <=> Geranyl diphosphate. Dimethylallyl diphosphate + Isopentenyl diphosphate <=> Diphosphate + Geranyl diphosphate (R01658, EC 2.5.1.1). Catalysed by geranylgeranyl diphosphate synthase, type I: Back2_12810.
2. Geranyl diphosphate + Isopentenyl diphosphate <=> trans,trans-Farnesyl diphosphate. Geranyl diphosphate + Isopentenyl diphosphate <=> Diphosphate + trans,trans-Farnesyl diphosphate (R02003, EC 2.5.1.10). Catalysed by geranylgeranyl diphosphate synthase, type I: Back2_12810.
3. trans,trans-Farnesyl diphosphate + Isopentenyl diphosphate <=> Geranylgeranyl diphosphate. trans,trans-Farnesyl diphosphate + Isopentenyl diphosphate <=> Diphosphate + Geranylgeranyl diphosphate (R02061, EC 2.5.1.29). Catalysed by geranylgeranyl diphosphate synthase, type I: Back2_12810.

Further reactions
  OPC8-CoA <=> trans-2-Enoyl-OPC8-CoA. OPC8-CoA + FAD <=> trans-2-Enoyl-OPC8-CoA + FADH2 (R07888, EC 1.3.3.6). Catalysed by acyl-CoA oxidase: Back2_09440.
  3-Oxo-OPC8-CoA <=> OPC6-CoA. OPC6-CoA + Acetyl-CoA <=> CoA + 3-Oxo-OPC8-CoA (R07891, EC 2.3.1.16). Catalysed by acetyl-CoA acyltransferase: Back2_02690, fadA (Back2_20380).
  OPC6-CoA <=> trans-2-Enoyl-OPC6-CoA. OPC6-CoA + FAD <=> trans-2-Enoyl-OPC6-CoA + FADH2 (R07892, EC 1.3.3.6). Catalysed by acyl-CoA oxidase: Back2_09440.
  3-Oxo-OPC6-CoA <=> OPC4-CoA. OPC4-CoA + Acetyl-CoA <=> CoA + 3-Oxo-OPC6-CoA (R07895, EC 2.3.1.16). Catalysed by acetyl-CoA acyltransferase: Back2_02690, fadA.
  OPC4-CoA <=> trans-2-Enoyl-OPC4-CoA. OPC4-CoA + FAD <=> trans-2-Enoyl-OPC4-CoA + FADH2 (R07896, EC 1.3.3.6). Catalysed by acyl-CoA oxidase: Back2_09440.
  3-Oxo-OPC4-CoA <=> (+)-7-Isojasmonic acid CoA. (+)-7-Isojasmonic acid CoA + Acetyl-CoA <=> CoA + 3-Oxo-OPC4-CoA (R07899, EC 2.3.1.16). Catalysed by acetyl-CoA acyltransferase: Back2_02690, fadA.
  Acetyl-CoA <=> Acetoacetyl-CoA. 2 Acetyl-CoA <=> CoA + Acetoacetyl-CoA (R00238, EC 2.3.1.16, 2.3.1.9). Catalysed by acetyl-CoA C-acetyltransferase: fadI (Back2_02740), Back2_04300, atoB_1 (Back2_08540), Back2_19120, atoB_2 (Back2_27340), Back2_27690, atoB_3 (Back2_27790), Back2_27980; acetyl-CoA acyltransferase: Back2_02690, fadA.
  (S)-3-Hydroxy-3-methylglutaryl-CoA <=> (R)-Mevalonate. (R)-Mevalonate + CoA + 2 NADP+ <=> (S)-3-Hydroxy-3-methylglutaryl-CoA + 2 NADPH + 2 H+ (R02082, EC 1.1.1.34). Catalysed by hydroxymethylglutaryl-CoA reductase (NADPH): Back2_11360.
  Chorismate <=> 2-Amino-2-deoxyisochorismate. 2-Amino-2-deoxyisochorismate + L-Glutamate <=> Chorismate + L-Glutamine (R08956, EC 2.6.1.86). Catalysed by 2-amino-4-deoxychorismate synthase: Back2_19310.
  Hydrogen peroxide <=> Oxygen. 2 Hydrogen peroxide <=> Oxygen + 2 H2O (R00009, EC 1.11.1.6). Catalysed by catalase: srpA (Back2_03990).
  Glyoxylate + L-Glutamate <=> 2-Oxoglutarate + Glycine. Glycine + 2-Oxoglutarate <=> Glyoxylate + L-Glutamate (R00372, EC 2.6.1.-). Catalysed by 2-aminoadipate transaminase: avtA (Back2_16820).
  Glycine <=> L-Serine. 5,10-Methylenetetrahydrofolate + Glycine + H2O <=> Tetrahydrofolate + L-Serine (R00945, EC 2.1.2.1). Catalysed by glycine hydroxymethyltransferase: glyA_1 (Back2_00950), glyA_2 (Back2_01410).
  Glycine <=> Ammonia. Glycine + Tetrahydrofolate + NAD+ <=> 5,10-Methylenetetrahydrofolate + Ammonia + CO2 + NADH + H+ (R01221, EC 1.4.1.27). Catalysed by glycine cleavage system P protein (glycine dehydrogenase): gcvP (Back2_03140); dihydrolipoyl dehydrogenase: lpdA (Back2_08950); glycine cleavage system T protein (aminomethyltransferase): gcvT (Back2_01110); glycine cleavage system H protein: gcvH (Back2_03180).
  2-Methoxy-6-all-trans-polyprenyl-1,4-benzoquinol <=> 5-Methoxy-2-methyl-3-(all-trans-polyprenyl)benzene-1,4-diol. S-Adenosyl-L-methionine + 2-Methoxy-6-all-trans-polyprenyl-1,4-benzoquinol <=> S-Adenosyl-L-homocysteine + 5-Methoxy-2-methyl-3-(all-trans-polyprenyl)benzene-1,4-diol (R09737, EC 2.1.1.201). Catalysed by demethylmenaquinone methyltransferase / 2-methoxy-6-polyprenyl-1,4-benzoquinol methylase: menG.
  D-Fructose 6-phosphate <=> D-Mannose 6-phosphate. D-Mannose 6-phosphate <=> D-Fructose 6-phosphate (R00772, EC 5.3.1.8). Catalysed by mannose-6-phosphate isomerase: Back2_13540.
  D-Mannose 6-phosphate <=> D-Mannose 1-phosphate (R01818, EC 5.4.2.8). Catalysed by phosphomannomutase: manB (Back2_08000).
  D-Mannose 1-phosphate <=> GDP-mannose. GTP + D-Mannose 1-phosphate <=> Diphosphate + GDP-mannose (R00885, EC 2.7.7.13). Catalysed by mannose-1-phosphate guanylyltransferase: Back2_08070.
  GDP-mannose <=> GDP-L-galactose (R00889, EC 5.1.3.18). Catalysed by GDP-D-mannose 3', 5'-epimerase: Back2_14110.
  Anthraniloyl-CoA <=> 2-Methylquinolin-4-ol. Anthraniloyl-CoA + 2 Malonyl-CoA <=> 2-Methylquinolin-4-ol + 3 CO2 + 3 CoA (R12049, EC 2.3.1.-). Catalysed by acyl carrier protein: acpP (Back2_26640).
  Indoleglycerol phosphate <=> Indole. Indoleglycerol phosphate <=> Indole + D-Glyceraldehyde 3-phosphate (R02340, EC 4.2.1.20). Catalysed by tryptophan synthase alpha chain: trpA; tryptophan synthase beta chain: trpB.
  L-Methionine <=> S-Adenosyl-L-methionine. Orthophosphate + Diphosphate + S-Adenosyl-L-methionine <=> ATP + L-Methionine + H2O (R00177, EC 2.5.1.6). Catalysed by S-adenosylmethionine synthetase: metK (Back2_05670).
  Acetyl-CoA + Oxaloacetate <=> Citrate. Citrate + CoA <=> Acetyl-CoA + H2O + Oxaloacetate (R00351, EC 2.3.3.1). Catalysed by citrate synthase: Back2_12260, gltA (Back2_22220).
  Citrate <=> cis-Aconitate. Citrate <=> cis-Aconitate + H2O (R01325, EC 4.2.1.3). Catalysed by aconitate hydratase: Back2_02630.
  cis-Aconitate <=> Isocitrate. Isocitrate <=> cis-Aconitate + H2O (R01900, EC 4.2.1.3). Catalysed by aconitate hydratase: Back2_02630.
  Fe-coproporphyrin III <=> Heme. Fe-coproporphyrin III + 2 Hydrogen peroxide <=> Heme + 2 CO2 + 4 H2O (R11522, EC 1.3.98.5). Catalysed by hydrogen peroxide-dependent heme synthase: Back2_22300.
  L-Arogenate <=> L-Phenylalanine. L-Arogenate <=> L-Phenylalanine + H2O + CO2 (R00691, EC 4.2.1.51). Catalysed by prephenate dehydratase: pheA.
  O-Acetyl-L-serine + Hydrogen sulfide <=> L-Cysteine. O-Acetyl-L-serine + Hydrogen sulfide <=> L-Cysteine + Acetate (R00897, EC 2.5.1.47). Catalysed by cysteine synthase: Back2_04010.
  L-Histidine => Hercynine. L-Histidine + 3 S-Adenosyl-L-methionine + H+ <=> Hercynine + 3 S-Adenosyl-L-homocysteine (R01169, EC 2.1.1.44). Catalysed by L-histidine Nalpha-methyltransferase: egtD (Back2_08840).

Name of this pathway: Biosynthesis of secondary metabolites - Nocardioides baekrokdamisoli
KEGG pathway nbe01110
Class: Pathway map
